One subsystem of Paracoccus_newNamespaces_cFBA (Riemer1818/cattlelyst_models_2021), a genome-scale metabolic model of Paracoccus denitrificans: 3 reactions and 8 genes.
The model file names no subsystems; reactions are grouped by the subsystem or pathway that their identifiers have in BiGG, VMH, KEGG or MetaCyc, so a group may be only a fragment of its pathway.

- NAD + 4-Sulfobenzyl alcohol ⇌ H+ + NADH + 4-Sulfobenzaldehyde in the cytosol. 4-(hydroxymethyl)benzenesulfonate:NAD+ oxidoreductase (EC 1.1.1.257), encoded by fig|266.10.peg.3107.
- O2 + 4-Methylcatechol ⇌ 2 H+ + 3-Methyl-cis,cis-muconate in the cytosol. 4-Methylcatechol:oxygen 1,2-oxidoreductase(decyclizing) (EC 1.13.11.1), encoded by fig|266.10.peg.366.
- NAD + (Hydroxymethylphenyl)succinyl-CoA ⇌ H+ + NADH + Benzoylsuccinyl-CoA in the cytosol. (3S)-3-Hydroxyacyl-CoA:NAD+ oxidoreductase (EC 1.1.1.35), encoded by fig|266.10.peg.1267 or fig|266.10.peg.3751 or fig|266.10.peg.3712 or fig|266.10.peg.661 or fig|266.10.peg.2924 or fig|266.10.peg.4599.

Genes: fig|266.10.peg.3107, fig|266.10.peg.366, fig|266.10.peg.1267, fig|266.10.peg.3751, fig|266.10.peg.3712, fig|266.10.peg.661, fig|266.10.peg.2924, fig|266.10.peg.4599

Subsystem: Toluene degradation